One subsystem of AGORA2 Acinetobacter baumannii ABNIH25, a genome-scale metabolic model of Acinetobacter baumannii ABNIH25, version 2.01: 18 reactions and 27 genes.

1. aldehyde dehydrogenase (aminoacetaldehyde, nad[c]), EC 1.2.1.3
   Aminoacetaldehyde + H2O + NAD+ ⇌ Glycine + 2 H+ + NADH  (cytosol)
   Genes: ABNIH25_RS36890 or ABNIH25_RS34705 or ABNIH25_RS25925 or ABNIH25_RS37120 or ABNIH25_RS22595 or ABNIH25_RS21110 or ABNIH25_RS31425

2. acetate kinase, EC 2.7.2.1
   Acetate + ATP ⇌ Acetyl phosphate + ADP  (cytosol)
   Genes: ABNIH25_RS31265

3. phosphotransacetylase, EC 2.3.1.8
   Acetyl-CoA + phosphate ⇌ Acetyl phosphate + CoA  (cytosol)
   Genes: ABNIH25_RS31270

4. 2-Oxogluterate synthase, EC 1.2.4.2, 1.8.1.4, 2.3.1.61
   CO2 + NADH + Succinyl-CoA → 2-Oxoglutarate + CoA + NAD+  (cytosol)
   Genes: ABNIH25_RS29255 or ABNIH25_RS29265 or ABNIH25_RS29260

5. alcohol dehydrogenase (glycerol), EC 1.1.1.1
   D-Glyceraldehyde + H+ + NADH ⇌ Glycerol + NAD+  (cytosol)
   Genes: ABNIH25_RS20820 or ABNIH25_RS37175 or ABNIH25_RS22580 or ABNIH25_RS29180 or ABNIH25_RS22340 or ABNIH25_RS24220

6. L-Lactate dehydrogenase, irreversible
   2 Ferricytochrome c + L-lactate → 2 Ferrocytochrome C + 2 H+ + Pyruvate  (cytosol)
   Genes: ABNIH25_RS29900

7. D-Lactate Dehydrogenase, EC 1.1.1.28
   D-lactate + NAD+ ⇌ H+ + NADH + Pyruvate  (cytosol)
   Genes: ABNIH25_RS29895

8. pyruvate decarboxylase, EC 4.1.1.1
   H+ + Pyruvate → Acetaldehyde + CO2  (cytosol)
   Genes: ABNIH25_RS36900

9. acetaldehyde dehydrogenase (acetylating), EC 1.2.1.10
   Acetaldehyde + CoA + NAD+ ⇌ Acetyl-CoA + H+ + NADH  (cytosol)

10. Acetyl-CoA:carbon-dioxide ligase (ADP-forming), EC 6.4.1.2
   Acetyl-CoA + Carboxybiotin-carboxyl-carrier protein → Holocarboxylase (biotin covalent bound to Lys residue of apoC) + Malonyl-CoA  (cytosol)
   Genes: ABNIH25_RS30680 and ABNIH25_RS28480

11. L-Lactate dehydrogenase (ubiquinone), EC 1.1.2.3
   L-lactate + Ubiquinone-8 → Pyruvate + Ubiquinol-8  (cytosol)
   Genes: ABNIH25_RS29900

12. L-Lactate dehydrogenase (menaquinone), EC 1.1.2.3
   L-lactate + Menaquinone 8 → Menaquinol 8 + Pyruvate  (cytosol)
   Genes: ABNIH25_RS29900

13. Malic Enzyme (NADP), EC 1.1.1.40
   L-malate + NADP+ → CO2 + NADPH + Pyruvate  (cytosol)
   Genes: ABNIH25_RS23770

14. phosphoenolpyruvate carboxylase, reversible, EC 4.1.1.31
   H+ + Oxaloacetate + phosphate ⇌ CO2 + H2O + Phosphoenolpyruvate  (cytosol)
   Genes: ABNIH25_RS24290

15. D-Lactate dehydrogenase irreversible, EC 1.1.2.4, 1.1.2.5
   2 Ferricytochrome c + D-lactate → 2 Ferrocytochrome C + 2 H+ + Pyruvate  (cytosol)
   Genes: ABNIH25_RS29895

16. Hydroxyacylglutathione Hydrolase, EC 3.1.2.6
   H2O + (R)-S-lactoylglutathionate(1-) → Reduced glutathione + H+ + D-lactate  (cytosol)
   Genes: ABNIH25_RS23030

17. Lactoylglutathione Lyase, EC 4.4.1.5
   Reduced glutathione + methylglyoxal → (R)-S-lactoylglutathionate(1-)  (cytosol)
   Genes: ABNIH25_RS37010

18. D-lactate dehydrogenase, EC 1.1.2.4
   D-lactate + Ubiquinone-8 → Pyruvate + Ubiquinol-8  (cytosol)
   Genes: ABNIH25_RS29895

Subsystem: Pyruvate metabolism